Biosynthesis of amino acids - Paracoccus sp. Arc7-R13
KEGG pathway parr01230
Organism: Paracoccus sp. Arc7-R13 (Prokaryotes > Bacteria > Alphaproteobacteria > Paracoccus)
Derived from the reference map by orthology, which does not show that the pathway is active here.
Class: Pathway map

Valine/isoleucine biosynthesis, pyruvate => valine / 2-oxobutanoate => isoleucine (module M00019, complete in this genome)
1. Pyruvate => (S)-2-Acetolactate. (S)-2-Acetolactate + CO2 <=> 2 Pyruvate (R00226, EC 2.2.1.6). Catalysed by acetolactate synthase I/II/III large subunit: EOJ32_03725, EOJ32_13500; acetolactate synthase I/III small subunit: ilvN (EOJ32_13505).
2. (S)-2-Acetolactate <=> 3-Hydroxy-3-methyl-2-oxobutanoic acid (R05071, EC 1.1.1.86). Catalysed by ketol-acid reductoisomerase: ilvC (EOJ32_04810).
3. 3-Hydroxy-3-methyl-2-oxobutanoic acid => (R)-2,3-Dihydroxy-3-methylbutanoate. (R)-2,3-Dihydroxy-3-methylbutanoate + NADP+ <=> 3-Hydroxy-3-methyl-2-oxobutanoic acid + NADPH + H+ (R04440, EC 1.1.1.86). Catalysed by ketol-acid reductoisomerase: ilvC.
- Alternative to steps 2-3: (S)-2-Acetolactate => (R)-2,3-Dihydroxy-3-methylbutanoate. (R)-2,3-Dihydroxy-3-methylbutanoate + NADP+ <=> (S)-2-Acetolactate + NADPH + H+ (R04439, EC 1.1.1.86). Catalysed by ketol-acid reductoisomerase: ilvC.
4. (R)-2,3-Dihydroxy-3-methylbutanoate => 3-Methyl-2-oxobutanoic acid. (R)-2,3-Dihydroxy-3-methylbutanoate <=> 3-Methyl-2-oxobutanoic acid + H2O (R04441, EC 4.2.1.9). Catalysed by dihydroxy-acid dehydratase: EOJ32_04790.
5. 3-Methyl-2-oxobutanoic acid <=> L-Valine. L-Valine + 2-Oxoglutarate <=> 3-Methyl-2-oxobutanoic acid + L-Glutamate (R01214, EC 2.6.1.42). Catalysed by branched-chain amino acid aminotransferase: EOJ32_00560.
6. New starting compound: 2-Oxobutanoate => (S)-2-Aceto-2-hydroxybutanoate. Pyruvate + 2-Oxobutanoate <=> (S)-2-Aceto-2-hydroxybutanoate + CO2 (R08648, EC 2.2.1.6). Catalysed by acetolactate synthase I/II/III large subunit: EOJ32_03725, EOJ32_13500; acetolactate synthase I/III small subunit: ilvN.
7. (S)-2-Aceto-2-hydroxybutanoate <=> (R)-3-Hydroxy-3-methyl-2-oxopentanoate (R05069, EC 1.1.1.86). Catalysed by ketol-acid reductoisomerase: ilvC.
8. (R)-3-Hydroxy-3-methyl-2-oxopentanoate => (R)-2,3-Dihydroxy-3-methylpentanoate. (R)-2,3-Dihydroxy-3-methylpentanoate + NADP+ <=> (R)-3-Hydroxy-3-methyl-2-oxopentanoate + NADPH + H+ (R05068, EC 1.1.1.86). Catalysed by ketol-acid reductoisomerase: ilvC.
9. (R)-2,3-Dihydroxy-3-methylpentanoate => (S)-3-Methyl-2-oxopentanoic acid. (R)-2,3-Dihydroxy-3-methylpentanoate <=> (S)-3-Methyl-2-oxopentanoic acid + H2O (R05070, EC 4.2.1.9). Catalysed by dihydroxy-acid dehydratase: EOJ32_04790.
10. (S)-3-Methyl-2-oxopentanoic acid <=> L-Isoleucine. L-Isoleucine + 2-Oxoglutarate <=> (S)-3-Methyl-2-oxopentanoic acid + L-Glutamate (R02199, EC 2.6.1.42). Catalysed by branched-chain amino acid aminotransferase: EOJ32_00560.

Lysine biosynthesis, succinyl-DAP pathway, aspartate => lysine (module M00016, complete in this genome)
1. L-Aspartate => 4-Phospho-L-aspartate. ATP + L-Aspartate <=> ADP + 4-Phospho-L-aspartate (R00480, EC 2.7.2.4). Catalysed by aspartate kinase: EOJ32_05765, EOJ32_12950.
2. 4-Phospho-L-aspartate => L-Aspartate 4-semialdehyde. L-Aspartate 4-semialdehyde + Orthophosphate + NADP+ <=> 4-Phospho-L-aspartate + NADPH + H+ (R02291, EC 1.2.1.11). Catalysed by aspartate-semialdehyde dehydrogenase: EOJ32_01765.
3. L-Aspartate 4-semialdehyde => (2S,4S)-4-Hydroxy-2,3,4,5-tetrahydrodipicolinate. L-Aspartate 4-semialdehyde + Pyruvate <=> (2S,4S)-4-Hydroxy-2,3,4,5-tetrahydrodipicolinate + H2O (R10147, EC 4.3.3.7). Catalysed by 4-hydroxy-tetrahydrodipicolinate synthase: EOJ32_04750, EOJ32_13050.
4. (2S,4S)-4-Hydroxy-2,3,4,5-tetrahydrodipicolinate => 2,3,4,5-Tetrahydrodipicolinate. 2,3,4,5-Tetrahydrodipicolinate + NAD+ + H2O <=> (2S,4S)-4-Hydroxy-2,3,4,5-tetrahydrodipicolinate + NADH + H+ (R04198, EC 1.17.1.8). Catalysed by 4-hydroxy-tetrahydrodipicolinate reductase: EOJ32_01810. Alternatively: 2,3,4,5-Tetrahydrodipicolinate + NADP+ + H2O <=> (2S,4S)-4-Hydroxy-2,3,4,5-tetrahydrodipicolinate + NADPH + H+ (R04199, EC 1.17.1.8). Catalysed by 4-hydroxy-tetrahydrodipicolinate reductase: EOJ32_01810.
5. 2,3,4,5-Tetrahydrodipicolinate => N-Succinyl-2-L-amino-6-oxoheptanedioate. Succinyl-CoA + 2,3,4,5-Tetrahydrodipicolinate + H2O <=> CoA + N-Succinyl-2-L-amino-6-oxoheptanedioate (R04365, EC 2.3.1.117). Catalysed by 2,3,4,5-tetrahydropyridine-2,6-dicarboxylate N-succinyltransferase: dapD (EOJ32_01280).
6. N-Succinyl-2-L-amino-6-oxoheptanedioate => N-Succinyl-LL-2,6-diaminoheptanedioate. N-Succinyl-LL-2,6-diaminoheptanedioate + 2-Oxoglutarate <=> N-Succinyl-2-L-amino-6-oxoheptanedioate + L-Glutamate (R04475, EC 2.6.1.17). Catalysed by acetylornithine/N-succinyldiaminopimelate aminotransferase: EOJ32_05360.
7. N-Succinyl-LL-2,6-diaminoheptanedioate => LL-2,6-Diaminoheptanedioate. N-Succinyl-LL-2,6-diaminoheptanedioate + H2O <=> Succinate + LL-2,6-Diaminoheptanedioate (R02734, EC 3.5.1.18). Catalysed by succinyl-diaminopimelate desuccinylase: EOJ32_04110.
8. LL-2,6-Diaminoheptanedioate <=> meso-2,6-Diaminoheptanedioate (R02735, EC 5.1.1.7). Catalysed by diaminopimelate epimerase: EOJ32_03100.
9. meso-2,6-Diaminoheptanedioate => L-Lysine. meso-2,6-Diaminoheptanedioate <=> L-Lysine + CO2 (R00451, EC 4.1.1.20). Catalysed by diaminopimelate decarboxylase: lysA (EOJ32_04205).

Shikimate pathway, phosphoenolpyruvate + erythrose-4P => chorismate (module M00022, complete in this genome)
1. Phosphoenolpyruvate + D-Erythrose 4-phosphate => 2-Dehydro-3-deoxy-D-arabino-heptonate 7-phosphate. Phosphoenolpyruvate + D-Erythrose 4-phosphate + H2O <=> 2-Dehydro-3-deoxy-D-arabino-heptonate 7-phosphate + Orthophosphate (R01826, EC 2.5.1.54). Catalysed by 3-deoxy-7-phosphoheptulonate synthase: EOJ32_08420.
2. 2-Dehydro-3-deoxy-D-arabino-heptonate 7-phosphate => 3-Dehydroquinate. 2-Dehydro-3-deoxy-D-arabino-heptonate 7-phosphate <=> 3-Dehydroquinate + Orthophosphate (R03083, EC 4.2.3.4). Catalysed by 3-dehydroquinate synthase: EOJ32_08460.
3. 3-Dehydroquinate => 3-Dehydroshikimate. 3-Dehydroquinate <=> 3-Dehydroshikimate + H2O (R03084, EC 4.2.1.10). Catalysed by 3-dehydroquinate dehydratase II: aroQ (EOJ32_02960).
4. 3-Dehydroshikimate => Shikimate. Shikimate + NADP+ <=> 3-Dehydroshikimate + NADPH + H+ (R02413, EC 1.1.1.25). Catalysed by shikimate dehydrogenase: EOJ32_02075.
5. Shikimate => Shikimate 3-phosphate. ATP + Shikimate <=> ADP + Shikimate 3-phosphate (R02412, EC 2.7.1.71). Catalysed by shikimate kinase: EOJ32_08455.
6. Shikimate 3-phosphate => 5-O-(1-Carboxyvinyl)-3-phosphoshikimate. Phosphoenolpyruvate + Shikimate 3-phosphate <=> Orthophosphate + 5-O-(1-Carboxyvinyl)-3-phosphoshikimate (R03460, EC 2.5.1.19). Catalysed by 3-phosphoshikimate 1-carboxyvinyltransferase: aroA (EOJ32_09385).
7. 5-O-(1-Carboxyvinyl)-3-phosphoshikimate => Chorismate. 5-O-(1-Carboxyvinyl)-3-phosphoshikimate <=> Chorismate + Orthophosphate (R01714, EC 4.2.3.5). Catalysed by chorismate synthase: EOJ32_01565.

Tryptophan biosynthesis, chorismate => tryptophan (module M00023, complete in this genome)
1. Chorismate => Anthranilate. Chorismate + Ammonia <=> Anthranilate + Pyruvate + H2O (R00985, EC 4.1.3.27). Catalysed by anthranilate synthase component I: EOJ32_09490; anthranilate synthase component II: EOJ32_09470. Alternatively: Chorismate + L-Glutamine <=> Anthranilate + Pyruvate + L-Glutamate (R00986, EC 4.1.3.27). Catalysed by anthranilate synthase component I: EOJ32_09490; anthranilate synthase component II: EOJ32_09470.
2. Anthranilate => N-(5-Phospho-D-ribosyl)anthranilate. N-(5-Phospho-D-ribosyl)anthranilate + Diphosphate <=> Anthranilate + 5-Phospho-alpha-D-ribose 1-diphosphate (R01073, EC 2.4.2.18). Catalysed by anthranilate phosphoribosyltransferase: trpD (EOJ32_09465).
3. N-(5-Phospho-D-ribosyl)anthranilate <=> 1-(2-Carboxyphenylamino)-1-deoxy-D-ribulose 5-phosphate (R03509, EC 5.3.1.24). Catalysed by phosphoribosylanthranilate isomerase: EOJ32_09045.
4. 1-(2-Carboxyphenylamino)-1-deoxy-D-ribulose 5-phosphate => Indoleglycerol phosphate. 1-(2-Carboxyphenylamino)-1-deoxy-D-ribulose 5-phosphate <=> Indoleglycerol phosphate + CO2 + H2O (R03508, EC 4.1.1.48). Catalysed by indole-3-glycerol phosphate synthase: trpC (EOJ32_09455).
5. Indoleglycerol phosphate => L-Tryptophan. L-Serine + Indoleglycerol phosphate <=> L-Tryptophan + D-Glyceraldehyde 3-phosphate + H2O (R02722, EC 4.2.1.20). Catalysed by tryptophan synthase alpha chain: EOJ32_09245; tryptophan synthase beta chain: trpB (EOJ32_11640).

Ornithine biosynthesis, glutamate => ornithine (module M00028, complete in this genome)
1. L-Glutamate => N-Acetyl-L-glutamate. Acetyl-CoA + L-Glutamate <=> CoA + N-Acetyl-L-glutamate (R00259, EC 2.3.1.1). Catalysed by glutamate N-acetyltransferase / amino-acid N-acetyltransferase: argJ (EOJ32_04325).
2. N-Acetyl-L-glutamate => N-Acetyl-L-glutamate 5-phosphate. ATP + N-Acetyl-L-glutamate <=> ADP + N-Acetyl-L-glutamate 5-phosphate (R02649, EC 2.7.2.8). Catalysed by acetylglutamate kinase: argB (EOJ32_05675).
3. N-Acetyl-L-glutamate 5-phosphate => N-Acetyl-L-glutamate 5-semialdehyde. N-Acetyl-L-glutamate 5-semialdehyde + Orthophosphate + NADP+ <=> N-Acetyl-L-glutamate 5-phosphate + NADPH + H+ (R03443, EC 1.2.1.38). Catalysed by N-acetyl-gamma-glutamyl-phosphate reductase: argC (EOJ32_02545), EOJ32_17030.
4. N-Acetyl-L-glutamate 5-semialdehyde => N-Acetylornithine. N-Acetylornithine + 2-Oxoglutarate <=> N-Acetyl-L-glutamate 5-semialdehyde + L-Glutamate (R02283, EC 2.6.1.11). Catalysed by acetylornithine/N-succinyldiaminopimelate aminotransferase: EOJ32_05360.
5. N-Acetylornithine => L-Ornithine. N-Acetylornithine + H2O <=> Acetate + L-Ornithine (R00669, EC 3.5.1.16). Catalysed by acetylornithine deacetylase: argE (EOJ32_17820). Alternatively: N-Acetylornithine + L-Glutamate <=> L-Ornithine + N-Acetyl-L-glutamate (R02282, EC 2.3.1.35). Catalysed by glutamate N-acetyltransferase / amino-acid N-acetyltransferase: argJ.

Glycolysis, core module involving three-carbon compounds (module M00002, complete in this genome)
1. Glycerone phosphate <=> D-Glyceraldehyde 3-phosphate. D-Glyceraldehyde 3-phosphate <=> Glycerone phosphate (R01015, EC 5.3.1.1). Catalysed by triosephosphate isomerase (TIM): EOJ32_06535.
2. D-Glyceraldehyde 3-phosphate <=> 3-Phospho-D-glyceroyl phosphate. D-Glyceraldehyde 3-phosphate + Orthophosphate + NAD+ <=> 3-Phospho-D-glyceroyl phosphate + NADH + H+ (R01061, EC 1.2.1.12). Catalysed by glyceraldehyde 3-phosphate dehydrogenase (phosphorylating): gap (EOJ32_07880).
3. 3-Phospho-D-glyceroyl phosphate <=> 3-Phospho-D-glycerate. ATP + 3-Phospho-D-glycerate <=> ADP + 3-Phospho-D-glyceroyl phosphate (R01512, EC 2.7.2.3). Catalysed by phosphoglycerate kinase: EOJ32_11150.
4. 3-Phospho-D-glycerate <=> 2-Phospho-D-glycerate. 2-Phospho-D-glycerate <=> 3-Phospho-D-glycerate (R01518, EC 5.4.2.12). Catalysed by 2,3-bisphosphoglycerate-independent phosphoglycerate mutase: EOJ32_03240.
5. 2-Phospho-D-glycerate <=> Phosphoenolpyruvate. 2-Phospho-D-glycerate <=> Phosphoenolpyruvate + H2O (R00658, EC 4.2.1.11). Catalysed by enolase 1/2/3: EOJ32_09945.
6. Phosphoenolpyruvate => Pyruvate. ATP + Pyruvate <=> ADP + Phosphoenolpyruvate (R00200, EC 2.7.1.40). Catalysed by pyruvate kinase: pyk (EOJ32_05840).

Pentose phosphate pathway, non-oxidative phase, fructose-6P => ribose-5P (module M00007, complete in this genome)
1. D-Fructose 6-phosphate + D-Glyceraldehyde 3-phosphate <=> D-Erythrose 4-phosphate + D-Xylulose 5-phosphate (R01067, EC 2.2.1.1). Catalysed by transketolase: tkt (EOJ32_06620), tkt (EOJ32_08435).
2. D-Erythrose 4-phosphate + D-Fructose 6-phosphate <=> Sedoheptulose 7-phosphate + D-Glyceraldehyde 3-phosphate. Sedoheptulose 7-phosphate + D-Glyceraldehyde 3-phosphate <=> D-Erythrose 4-phosphate + D-Fructose 6-phosphate (R08575, EC 2.2.1.2). Catalysed by transaldolase: fsa (EOJ32_03795).
3. Sedoheptulose 7-phosphate + D-Glyceraldehyde 3-phosphate <=> D-Ribose 5-phosphate + D-Xylulose 5-phosphate (R01641, EC 2.2.1.1). Catalysed by transketolase: tkt.
4. D-Xylulose 5-phosphate <=> D-Ribulose 5-phosphate. D-Ribulose 5-phosphate <=> D-Xylulose 5-phosphate (R01529, EC 5.1.3.1). Catalysed by ribulose-phosphate 3-epimerase: EOJ32_02600.
5. D-Ribulose 5-phosphate <=> D-Ribose 5-phosphate. D-Ribose 5-phosphate <=> D-Ribulose 5-phosphate (R01056, EC 5.3.1.6). Catalysed by ribose 5-phosphate isomerase A: rpiA (EOJ32_12845).

Serine biosynthesis, glycerate-3P => serine (module M00020, complete in this genome)
1. 3-Phospho-D-glycerate <=> 3-Phosphonooxypyruvate. 3-Phospho-D-glycerate + NAD+ <=> 3-Phosphonooxypyruvate + NADH + H+ (R01513, EC 1.1.1.95). Catalysed by D-3-phosphoglycerate dehydrogenase / 2-oxoglutarate reductase: EOJ32_01365.
2. 3-Phosphonooxypyruvate <=> O-Phospho-L-serine. O-Phospho-L-serine + 2-Oxoglutarate <=> 3-Phosphonooxypyruvate + L-Glutamate (R04173, EC 2.6.1.52). Catalysed by phosphoserine aminotransferase: EOJ32_01360.
3. O-Phospho-L-serine => L-Serine. O-Phospho-L-serine + H2O <=> L-Serine + Orthophosphate (R00582, EC 3.1.3.3). Catalysed by phosphoserine phosphatase: serB (EOJ32_01355).

Citrate cycle, first carbon oxidation, oxaloacetate => 2-oxoglutarate (module M00010, complete in this genome)
1. Oxaloacetate + Acetyl-CoA => Citrate. Citrate + CoA <=> Acetyl-CoA + H2O + Oxaloacetate (R00351, EC 2.3.3.1). Catalysed by citrate synthase: EOJ32_05095.
2. Citrate => Isocitrate. Citrate <=> cis-Aconitate + H2O (R01325, EC 4.2.1.3). Catalysed by aconitate hydratase: acnA (EOJ32_07675). Then: Isocitrate <=> cis-Aconitate + H2O (R01900, EC 4.2.1.3). Catalysed by aconitate hydratase: acnA. Alternatively: Citrate <=> Isocitrate (R01324, EC 4.2.1.3). Catalysed by aconitate hydratase: acnA.
3. Isocitrate => 2-Oxoglutarate. Isocitrate + NADP+ <=> Oxalosuccinate + NADPH + H+ (R01899, EC 1.1.1.42). Catalysed by isocitrate dehydrogenase: EOJ32_15255, EOJ32_18490. Then: Oxalosuccinate <=> 2-Oxoglutarate + CO2 (R00268, EC 1.1.1.42). Catalysed by isocitrate dehydrogenase: EOJ32_15255, EOJ32_18490. Alternatively: Isocitrate + NADP+ <=> 2-Oxoglutarate + CO2 + NADPH + H+ (R00267, EC 1.1.1.42). Catalysed by isocitrate dehydrogenase: EOJ32_15255, EOJ32_18490.

Proline biosynthesis, glutamate => proline (module M00015, complete in this genome)
1. L-Glutamate => L-Glutamyl 5-phosphate. ATP + L-Glutamate <=> ADP + L-Glutamyl 5-phosphate (R00239, EC 2.7.2.11). Catalysed by glutamate 5-kinase: EOJ32_09925.
2. L-Glutamyl 5-phosphate => L-Glutamate 5-semialdehyde. L-Glutamate 5-semialdehyde + Orthophosphate + NADP+ <=> L-Glutamyl 5-phosphate + NADPH + H+ (R03313, EC 1.2.1.41). Catalysed by glutamate-5-semialdehyde dehydrogenase: EOJ32_09565.
3. L-Glutamate 5-semialdehyde => (S)-1-Pyrroline-5-carboxylate. L-Glutamate 5-semialdehyde <=> (S)-1-Pyrroline-5-carboxylate + H2O (R03314). Non-enzymatic.
4. (S)-1-Pyrroline-5-carboxylate => L-Proline. L-Proline + NADP+ <=> (S)-1-Pyrroline-5-carboxylate + NADPH + H+ (R01251, EC 1.5.1.2). Catalysed by pyrroline-5-carboxylate reductase: EOJ32_13670.

Arginine biosynthesis, ornithine => arginine (module M00844, complete in this genome)
1. Carbamoyl phosphate + L-Ornithine => L-Citrulline. Carbamoyl phosphate + L-Ornithine <=> Orthophosphate + L-Citrulline (R01398, EC 2.1.3.3). Catalysed by ornithine carbamoyltransferase: argF (EOJ32_05370).
2. L-Citrulline + L-Aspartate => N-(L-Arginino)succinate. ATP + L-Citrulline + L-Aspartate <=> AMP + Diphosphate + N-(L-Arginino)succinate (R01954, EC 6.3.4.5). Catalysed by argininosuccinate synthase: EOJ32_04460.
3. N-(L-Arginino)succinate => L-Arginine + Fumarate. N-(L-Arginino)succinate <=> Fumarate + L-Arginine (R01086, EC 4.3.2.1). Catalysed by argininosuccinate lyase: argH (EOJ32_04200), EOJ32_18425.

Cysteine biosynthesis, serine => cysteine (module M00021, complete in this genome)
1. L-Serine => O-Acetyl-L-serine. L-Serine + Acetyl-CoA <=> O-Acetyl-L-serine + CoA (R00586, EC 2.3.1.30). Catalysed by serine O-acetyltransferase: cysE (EOJ32_09140).
2. O-Acetyl-L-serine + Hydrogen sulfide => L-Cysteine. O-Acetyl-L-serine + Hydrogen sulfide <=> L-Cysteine + Acetate (R00897, EC 2.5.1.47). Catalysed by cysteine synthase: EOJ32_10210.

Histidine biosynthesis, PRPP => histidine (module M00026, partly present)
1. 5-Phospho-alpha-D-ribose 1-diphosphate => 1-(5-Phospho-D-ribosyl)-ATP. 1-(5-Phospho-D-ribosyl)-ATP + Diphosphate <=> ATP + 5-Phospho-alpha-D-ribose 1-diphosphate (R01071, EC 2.4.2.17). Catalysed by ATP phosphoribosyltransferase: EOJ32_09330; ATP phosphoribosyltransferase regulatory subunit: EOJ32_09335.
2. 1-(5-Phospho-D-ribosyl)-ATP => Phosphoribosyl-AMP. 1-(5-Phospho-D-ribosyl)-ATP + H2O <=> Phosphoribosyl-AMP + Diphosphate (R04035, EC 3.6.1.31). Catalysed by phosphoribosyl-ATP pyrophosphohydrolase: EOJ32_11575.
3. Phosphoribosyl-AMP => 5-(5-Phospho-D-ribosylaminoformimino)-1-(5-phosphoribosyl)-imidazole-4-carboxamide. Phosphoribosyl-AMP + H2O <=> 5-(5-Phospho-D-ribosylaminoformimino)-1-(5-phosphoribosyl)-imidazole-4-carboxamide (R04037, EC 3.5.4.19). Catalysed by phosphoribosyl-AMP cyclohydrolase: hisI (EOJ32_06900).
4. 5-(5-Phospho-D-ribosylaminoformimino)-1-(5-phosphoribosyl)-imidazole-4-carboxamide <=> N-(5'-Phospho-D-1'-ribulosylformimino)-5-amino-1-(5''-phospho-D-ribosyl)-4-imidazolecarboxamide (R04640, EC 5.3.1.16). Catalysed by phosphoribosylformimino-5-aminoimidazole carboxamide ribotide isomerase: hisA (EOJ32_11565).
5. N-(5'-Phospho-D-1'-ribulosylformimino)-5-amino-1-(5''-phospho-D-ribosyl)-4-imidazolecarboxamide => D-erythro-1-(Imidazol-4-yl)glycerol 3-phosphate. N-(5'-Phospho-D-1'-ribulosylformimino)-5-amino-1-(5''-phospho-D-ribosyl)-4-imidazolecarboxamide + L-Glutamine <=> D-erythro-1-(Imidazol-4-yl)glycerol 3-phosphate + 1-(5'-Phosphoribosyl)-5-amino-4-imidazolecarboxamide + L-Glutamate (R04558, EC 4.3.2.10). Catalysed by imidazole glycerol-phosphate synthase subunit HisF: hisF (EOJ32_11570); imidazole glycerol-phosphate synthase subunit HisH: hisH (EOJ32_14145).
6. D-erythro-1-(Imidazol-4-yl)glycerol 3-phosphate => 3-(Imidazol-4-yl)-2-oxopropyl phosphate. D-erythro-1-(Imidazol-4-yl)glycerol 3-phosphate <=> 3-(Imidazol-4-yl)-2-oxopropyl phosphate + H2O (R03457, EC 4.2.1.19). Catalysed by imidazoleglycerol-phosphate dehydratase: hisB (EOJ32_14140).
7. 3-(Imidazol-4-yl)-2-oxopropyl phosphate => L-Histidinol phosphate. L-Histidinol phosphate + 2-Oxoglutarate <=> 3-(Imidazol-4-yl)-2-oxopropyl phosphate + L-Glutamate (R03243, EC 2.6.1.9). Catalysed by histidinol-phosphate aminotransferase: EOJ32_04690, EOJ32_07935.
8. L-Histidinol phosphate => L-Histidinol. Reaction R03013. No gene is listed for this step.
9. L-Histidinol => L-Histidinal. L-Histidinol + NAD+ <=> L-Histidinal + NADH + H+ (R03012, EC 1.1.1.23). Catalysed by histidinol dehydrogenase: hisD (EOJ32_08350).
10. L-Histidinal => L-Histidine. L-Histidinal + H2O + NAD+ <=> L-Histidine + NADH + H+ (R01163, EC 1.1.1.23). Catalysed by histidinol dehydrogenase: hisD.

Methionine biosynthesis, aspartate => homoserine => methionine (module M00017, partly present)
1. L-Aspartate => 4-Phospho-L-aspartate. Reaction R00480 (EOJ32_05765, EOJ32_12950), as in step 1 of module M00016.
2. 4-Phospho-L-aspartate => L-Aspartate 4-semialdehyde. Reaction R02291 (EOJ32_01765), as in step 2 of module M00016.
3. L-Aspartate 4-semialdehyde => L-Homoserine. L-Homoserine + NAD+ <=> L-Aspartate 4-semialdehyde + NADH + H+ (R01773, EC 1.1.1.3). Catalysed by homoserine dehydrogenase: EOJ32_11135. Alternatively: L-Homoserine + NADP+ <=> L-Aspartate 4-semialdehyde + NADPH + H+ (R01775, EC 1.1.1.3). Catalysed by homoserine dehydrogenase: EOJ32_11135.
4. L-Homoserine => O-Succinyl-L-homoserine. Succinyl-CoA + L-Homoserine <=> CoA + O-Succinyl-L-homoserine (R01777, EC 2.3.1.46). Catalysed by homoserine O-succinyltransferase/O-acetyltransferase: EOJ32_11460.
5. O-Succinyl-L-homoserine => L-Cystathionine. Reaction R03260. No gene is listed for this step.
6. From the product of step 3: L-Homoserine => O-Phospho-L-homoserine. Reaction R01771. No gene is listed for this step.
7. O-Phospho-L-homoserine => L-Cystathionine. Reaction R13363. No gene is listed for this step.
8. L-Cystathionine => L-Homocysteine. L-Cystathionine + H2O <=> L-Homocysteine + Ammonia + Pyruvate (R01286, EC 4.4.1.13). Catalysed by cysteine-S-conjugate beta-lyase: EOJ32_16035; cysteine-S-conjugate beta-lyase: EOJ32_04245.
9. L-Homocysteine => L-Methionine. 5-Methyltetrahydrofolate + L-Homocysteine <=> Tetrahydrofolate + L-Methionine (R00946, EC 2.1.1.13). Catalysed by 5-methyltetrahydrofolate--homocysteine methyltransferase: bmt (EOJ32_04825), EOJ32_11495, EOJ32_11500.

Phenylalanine biosynthesis, chorismate => phenylpyruvate => phenylalanine (module M00024, partly present)
1. Chorismate <=> Prephenate (R01715, EC 5.4.99.5). Catalysed by chorismate mutase: EOJ32_14895.
2. Prephenate => Phenylpyruvate. Prephenate <=> Phenylpyruvate + H2O + CO2 (R01373, EC 4.2.1.51). Catalysed by prephenate dehydratase: EOJ32_05930.
3. Phenylpyruvate => L-Phenylalanine. L-Phenylalanine + 2-Oxoglutarate <=> Phenylpyruvate + L-Glutamate (R00694, EC 2.6.1.1, 2.6.1.9). Catalysed by aspartate aminotransferase: EOJ32_12035, EOJ32_19715; aspartate aminotransferase: EOJ32_03745; histidinol-phosphate aminotransferase: EOJ32_04690, EOJ32_07935.

Isoleucine biosynthesis, pyruvate => 2-oxobutanoate (module M00535, partly present)
1. Pyruvate => (R)-2-Methylmalate. Reaction R07399. No gene is listed for this step.
2. (R)-2-Methylmalate => 2-Methylmaleate. (R)-2-Methylmalate <=> 2-Methylmaleate + H2O (R03896, EC 4.2.1.35). Catalysed by 3-isopropylmalate/(R)-2-methylmalate dehydratase large subunit: leuC (EOJ32_03225); 3-isopropylmalate/(R)-2-methylmalate dehydratase small subunit: leuD (EOJ32_03220).
3. 2-Methylmaleate => D-erythro-3-Methylmalate. 2-Methylmaleate + H2O <=> D-erythro-3-Methylmalate (R03898, EC 4.2.1.35). Catalysed by 3-isopropylmalate/(R)-2-methylmalate dehydratase large subunit: leuC; 3-isopropylmalate/(R)-2-methylmalate dehydratase small subunit: leuD.
4. D-erythro-3-Methylmalate => 2-Oxobutanoate. 2-Oxobutanoate + CO2 + NADH + H+ <=> D-erythro-3-Methylmalate + NAD+ (R00994, EC 1.1.1.85). Catalysed by 3-isopropylmalate dehydrogenase: leuB (EOJ32_01735).

Formaldehyde assimilation, ribulose monophosphate pathway (module M00345, partly present)
1. D-Ribulose 5-phosphate + Formaldehyde <=> D-arabino-Hex-3-ulose 6-phosphate. Reaction R05338. No gene is listed for this step.
2. D-arabino-Hex-3-ulose 6-phosphate <=> D-Fructose 6-phosphate. Reaction R05339. No gene is listed for this step.
3. D-Fructose 6-phosphate <=> D-Fructose 1,6-bisphosphate. ATP + D-Fructose 6-phosphate <=> ADP + D-Fructose 1,6-bisphosphate (R00756, EC 2.7.1.11). Catalysed by 6-phosphofructokinase 2: EOJ32_04555.
4. D-Fructose 1,6-bisphosphate <=> D-Glyceraldehyde 3-phosphate. D-Fructose 1,6-bisphosphate <=> Glycerone phosphate + D-Glyceraldehyde 3-phosphate (R01068, EC 4.1.2.13). Catalysed by fructose-bisphosphate aldolase, class II: EOJ32_06645; fructose-bisphosphate aldolase, class I: EOJ32_11140.

Further reactions
- N-Acetyl-L-citrulline => L-Citrulline. N-Acetyl-L-citrulline + H2O <=> Acetate + L-Citrulline (R09107, EC 3.5.1.16). Catalysed by acetylornithine deacetylase: argE.
- L-Threonine => 2-Oxobutanoate. L-Threonine <=> 2-Oxobutanoate + Ammonia (R00996, EC 4.3.1.19). Catalysed by threonine dehydratase: ilvA (EOJ32_04450).
- L-Methionine => S-Adenosyl-L-methionine. Orthophosphate + Diphosphate + S-Adenosyl-L-methionine <=> ATP + L-Methionine + H2O (R00177, EC 2.5.1.6). Catalysed by S-adenosylmethionine synthetase: EOJ32_10165.
- S-Adenosyl-L-homocysteine => S-Ribosyl-L-homocysteine. S-Adenosyl-L-homocysteine + H2O <=> S-Ribosyl-L-homocysteine + Adenine (R00194, EC 3.2.2.9). Catalysed by adenosylhomocysteine nucleosidase: EOJ32_00390, EOJ32_03330.
- L-Arginine => L-Ornithine + Urea. L-Arginine + H2O <=> L-Ornithine + Urea (R00551, EC 3.5.3.1). Catalysed by arginase: rocF (EOJ32_05330).
- O-Phospho-L-homoserine => L-Threonine. O-Phospho-L-homoserine + H2O <=> L-Threonine + Orthophosphate (R01466, EC 4.2.3.1). Catalysed by threonine synthase: EOJ32_14985.
- Prephenate => 3-(4-Hydroxyphenyl)pyruvate. Prephenate + NAD+ <=> 3-(4-Hydroxyphenyl)pyruvate + CO2 + NADH + H+ (R01728, EC 1.3.1.12). Catalysed by cyclohexadieny/prephenate dehydrogenase: EOJ32_07930.
- 3-(4-Hydroxyphenyl)pyruvate => L-Tyrosine. L-Tyrosine + 2-Oxoglutarate <=> 3-(4-Hydroxyphenyl)pyruvate + L-Glutamate (R00734, EC 2.6.1.1, 2.6.1.9). Catalysed by aspartate aminotransferase: EOJ32_12035, EOJ32_19715; aspartate aminotransferase: EOJ32_03745; histidinol-phosphate aminotransferase: EOJ32_04690, EOJ32_07935.
- L-Arogenate => L-Tyrosine. L-Arogenate + NAD+ <=> L-Tyrosine + CO2 + NADH + H+ (R00732, EC 1.3.1.43). Catalysed by cyclohexadieny/prephenate dehydrogenase: EOJ32_07930.
- L-Arogenate => L-Phenylalanine. L-Arogenate <=> L-Phenylalanine + H2O + CO2 (R00691, EC 4.2.1.51). Catalysed by prephenate dehydratase: EOJ32_05930.
- D-Ribose 5-phosphate => 5-Phospho-alpha-D-ribose 1-diphosphate. ATP + D-Ribose 5-phosphate <=> AMP + 5-Phospho-alpha-D-ribose 1-diphosphate (R01049, EC 2.7.6.1). Catalysed by ribose-phosphate pyrophosphokinase: EOJ32_14195.
- N6-(L-1,3-Dicarboxypropyl)-L-lysine => L-Lysine. N6-(L-1,3-Dicarboxypropyl)-L-lysine + NAD+ + H2O <=> L-Lysine + 2-Oxoglutarate + NADH + H+ (R00715, EC 1.5.1.7). Catalysed by saccharopine dehydrogenase (NAD+, L-lysine forming): EOJ32_01205.
- L-Aspartate 4-semialdehyde => L-2,4-Diaminobutanoate. L-Glutamate + L-Aspartate 4-semialdehyde <=> 2-Oxoglutarate + L-2,4-Diaminobutanoate (R06977, EC 2.6.1.76). Catalysed by diaminobutyrate-2-oxoglutarate transaminase: ectB (EOJ32_12940).
- Pyruvate => Oxaloacetate. ATP + Pyruvate + HCO3- <=> ADP + Orthophosphate + Oxaloacetate (R00344, EC 6.4.1.1). Catalysed by pyruvate carboxylase: EOJ32_13285.
- 3-Methyl-2-oxobutanoic acid => alpha-Isopropylmalate. alpha-Isopropylmalate + CoA <=> Acetyl-CoA + 3-Methyl-2-oxobutanoic acid + H2O (R01213, EC 2.3.3.13). Catalysed by 2-isopropylmalate synthase: EOJ32_05265.
- alpha-Isopropylmalate => (2R,3S)-3-Isopropylmalate. (2R,3S)-3-Isopropylmalate <=> alpha-Isopropylmalate (R10170, EC 4.2.1.33). Catalysed by 3-isopropylmalate/(R)-2-methylmalate dehydratase large subunit: leuC; 3-isopropylmalate/(R)-2-methylmalate dehydratase small subunit: leuD.
- (2R,3S)-3-Isopropylmalate => 4-Methyl-2-oxopentanoate. (2R,3S)-3-Isopropylmalate + NAD+ <=> 4-Methyl-2-oxopentanoate + CO2 + NADH + H+ (R10052, EC 1.1.1.85). Catalysed by 3-isopropylmalate dehydrogenase: leuB.
- L-Aspartate <=> Oxaloacetate. L-Aspartate + 2-Oxoglutarate <=> Oxaloacetate + L-Glutamate (R00355, EC 2.6.1.1). Catalysed by aspartate aminotransferase: EOJ32_12035, EOJ32_19715; aspartate aminotransferase: EOJ32_03745.
- L-Glutamate => L-Glutamine. ATP + L-Glutamate + Ammonia <=> ADP + Orthophosphate + L-Glutamine (R00253, EC 6.3.1.2). Catalysed by glutamine synthetase: glnA (EOJ32_10845), EOJ32_13720, EOJ32_14390.
- L-Glutamine => L-Glutamate. 2 L-Glutamate + NADP+ <=> L-Glutamine + 2-Oxoglutarate + NADPH + H+ (R00114, EC 1.4.1.13). Catalysed by glutamate synthase (NADPH) large chain: EOJ32_00710; glutamate synthase (NADPH) small chain: EOJ32_00720.
- L-Threonine <=> Glycine. L-Threonine <=> Glycine + Acetaldehyde (R00751, EC 4.1.2.48). Catalysed by threonine aldolase: EOJ32_10975.
- Glycine <=> L-Serine. 5,10-Methylenetetrahydrofolate + Glycine + H2O <=> Tetrahydrofolate + L-Serine (R00945, EC 2.1.2.1). Catalysed by glycine hydroxymethyltransferase: EOJ32_10750.
- L-Serine => Pyruvate. L-Serine <=> Pyruvate + Ammonia (R00220, EC 4.3.1.17, 4.3.1.19). Catalysed by L-serine dehydratase: EOJ32_14550; threonine dehydratase: ilvA.
- L-Ornithine => L-Proline. L-Ornithine <=> L-Proline + Ammonia (R00671, EC 4.3.1.12). Catalysed by ornithine cyclodeaminase: EOJ32_15535.
- (S)-1-Pyrroline-5-carboxylate => L-Proline. L-Proline + NAD+ <=> (S)-1-Pyrroline-5-carboxylate + NADH + H+ (R01248, EC 1.5.1.2). Catalysed by pyrroline-5-carboxylate reductase: EOJ32_13670.
- O-Phospho-L-serine => L-Cysteine. O-Phospho-L-serine + Hydrogen sulfide <=> L-Cysteine + Orthophosphate (R07274, EC 2.5.1.47). Catalysed by cysteine synthase: EOJ32_10210.
- L-Phenylalanine => L-Tyrosine. Tetrahydrobiopterin + L-Phenylalanine + Oxygen <=> Dihydrobiopterin + L-Tyrosine + H2O (R01795, EC 1.14.16.1). Catalysed by phenylalanine-4-hydroxylase: EOJ32_00335.
- L-Histidinol => L-Histidine. L-Histidinol + 2 NAD+ + H2O <=> L-Histidine + 2 NADH + 2 H+ (R01158, EC 1.1.1.23). Catalysed by histidinol dehydrogenase: hisD.
- L-Leucine <=> 4-Methyl-2-oxopentanoate. L-Leucine + 2-Oxoglutarate <=> 4-Methyl-2-oxopentanoate + L-Glutamate (R01090, EC 2.6.1.42). Catalysed by branched-chain amino acid aminotransferase: EOJ32_00560.

Modules complete in this genome
- Valine/isoleucine biosynthesis, pyruvate => valine / 2-oxobutanoate => isoleucine (M00019)
- Serine biosynthesis, glycerate-3P => serine (M00020)
- Cysteine biosynthesis, serine => cysteine (M00021)
- Shikimate pathway, phosphoenolpyruvate + erythrose-4P => chorismate (M00022)
- Tryptophan biosynthesis, chorismate => tryptophan (M00023)
- Ornithine biosynthesis, glutamate => ornithine (M00028)
- Ectoine biosynthesis, aspartate => ectoine (M00033)
- Citrate cycle, first carbon oxidation, oxaloacetate => 2-oxoglutarate (M00010)
- Glycolysis, core module involving three-carbon compounds (M00002)
- PRPP biosynthesis, ribose-5P => PRPP (M00005)
- Pentose phosphate pathway, non-oxidative phase, fructose-6P => ribose-5P (M00007)
- Proline biosynthesis, glutamate => proline (M00015)
- Lysine biosynthesis, succinyl-DAP pathway, aspartate => lysine (M00016)
- Isoleucine biosynthesis, threonine => 2-oxobutanoate => isoleucine (M00570)
- Leucine biosynthesis, 2-oxoisovalerate => 2-oxoisocaproate (M00432)
- Arginine biosynthesis, ornithine => arginine (M00844)
